One subsystem of PlantCoreMetabolism v2.0.0 (cropsinsilico/tissue-specific-FBA-models), a genome-scale metabolic model of an organism or community that the file does not name: 3 reactions.

- 0.1 aATP + H2CO3 + ACETYL-COA + 0.9 ATP => MALONYL-COA + 0.2 aADP + 0.9 H+ + 0.8 ADP + Pi in the plastid. ACETYL-COA-CARBOXYLTRANSFER-RXN:Acetyl-CoA carboxylase (EC 6.4.1.2), no gene assigned.
- MALONYL-COA + ACP => CO-A + MALONYL_ACP in the plastid. MALONYL-COA-ACP-TRANSACYL-RXN:[Acyl-carrier protein] S-malonyltransferase (EC 2.3.1.39), no gene assigned.
- ACETYL-COA + MALONYL_ACP + H+ => Acetoacetyl_ACPs + CARBON-DIOXIDE + CO-A in the plastid. 2.3.1.180-RXN:Beta-ketoacyl-acyl-carrier-protein synthase III, no gene assigned.

Subsystem: fattyacidbiosynthesisinitiationI